Pathway: Degradation of aromatic compounds - Cyanobacterium sp. DS4
KEGG pathway cyd01220
Organism: Cyanobacterium sp. DS4 (Prokaryotes > Bacteria > Cyanobacteriota > Cyanobacterium)
The steps and any description are KEGG's general ones. This genome's genes are matched to them by orthology.
Only part of this genome's gene assignments is listed here.
Class: Pathway map

[Reactions]
Acetaldehyde => Acetyl-CoA. Acetaldehyde + CoA + NAD+ <=> Acetyl-CoA + NADH + H+ (R00228, EC 1.2.1.10). Catalysed by acetaldehyde dehydrogenase / alcohol dehydrogenase: adhE (Dongsha4_12180).
1-Hydroxymethylnaphthalene => 1-Naphthaldehyde. 1-Hydroxymethylnaphthalene + NAD+ <=> 1-Naphthaldehyde + NADH + H+ (R06917, EC 1.1.1.1). Catalysed by acetaldehyde dehydrogenase / alcohol dehydrogenase: adhE.
(2-Naphthyl)methanol => 2-Naphthaldehyde. (2-Naphthyl)methanol + NAD+ <=> 2-Naphthaldehyde + NADH + H+ (R06927, EC 1.1.1.1). Catalysed by acetaldehyde dehydrogenase / alcohol dehydrogenase: adhE.
